B_fragilis_HM_710 (behzadk/ParaGEM): Histidine metabolism
Organism: an organism or community that the file does not name
15 reactions and 13 genes.
The model file names no subsystems; reactions are grouped by the subsystem or pathway that their identifiers have in BiGG, VMH, KEGG or MetaCyc, so a group may be only a fragment of its pathway.

- Allantoate + H2O ⇌ (-)-Ureidoglycolate + Urea in the cytosol. Allantoate amidinohydrolase  reversible (EC 3.5.3.4), no gene assigned.
- H2O + N-Formyl-L-glutamate → Formate + L-Glutamate + 2 H+ in the cytosol. N-Formyl-L-glutamate amidohydrolase (EC 3.5.1.68), no gene assigned.
- L-Glutamate + 3-(Imidazol-4-yl)-2-oxopropyl phosphate → 2-Oxoglutarate + L-Histidinol phosphate in the cytosol. Histidinol-phosphate transaminase (EC 2.6.1.9), encoded by EIY90998_1.
- H2O + L-Histidinol phosphate → L-Histidinol + Phosphate in the cytosol. Histidinol-phosphatase (EC 3.1.3.15), encoded by EIY89596_1 or EIY90997_1 or EIY99668_1.
- H2O + L-Histidinol + 2 NAD+ → 3 H+ + L-Histidine + 2 NADH in the cytosol. Histidinol dehydrogenase (EC 1.1.1.23), encoded by EIY90999_1.
- L-Histidine → Ammonium + Urocanate in the cytosol. Histidase r (EC 4.3.1.3), encoded by EIY89426_1.
- H2O + Urocanate → 4-Imidazolone-5-propanoate in the cytosol. Urocanase (EC 4.2.1.49), encoded by EIY89422_1.
- H2O + 4-Imidazolone-5-propanoate → H+ + N-Formimidoyl-L-glutamate in the cytosol. Imidazolonepropionase (EC 3.5.2.7), encoded by EIY89424_1.
- ATP + Alpha-D-Ribose 5-phosphate ⇌ AMP + H+ + 5-Phospho-alpha-D-ribose 1-diphosphate in the cytosol. Phosphoribosylpyrophosphate synthetase (EC 2.7.6.1), encoded by EIY96443_1.
- ATP + 5-Phospho-alpha-D-ribose 1-diphosphate → Diphosphate + 1-(5-Phosphoribosyl)-ATP in the cytosol. ATP phosphoribosyltransferase (EC 2.4.2.17), encoded by EIY91000_1. Closed in the default model.
- H2O + 1-(5-Phosphoribosyl)-ATP → H+ + Diphosphate + 1-(5-Phosphoribosyl)-AMP in the cytosol. Phosphoribosyl-ATP pyrophosphatase (EC 3.6.1.31), encoded by EIY90864_1.
- H2O + 1-(5-Phosphoribosyl)-AMP → 1-(5-Phosphoribosyl)-5-[(5-phosphoribosylamino)methylideneamino]imidazole-4-carboxamide in the cytosol. Phosphoribosyl-AMP cyclohydrolase (EC 3.5.4.19), encoded by EIY90864_1.
- 1-(5-Phosphoribosyl)-5-[(5-phosphoribosylamino)methylideneamino]imidazole-4-carboxamide ⇌ 5-[(5-phospho-1-deoxyribulos-1-ylamino)methylideneamino]-1-(5-phosphoribosyl)imidazole-4-carboxamide in the cytosol. 1-(5-phosphoribosyl)-5-[(5-phosphoribosylamino)methylideneamino)imidazole-4-carboxamide isomerase (EC 5.3.1.16), encoded by EIY90866_1.
- L-Glutamine + 5-[(5-phospho-1-deoxyribulos-1-ylamino)methylideneamino]-1-(5-phosphoribosyl)imidazole-4-carboxamide → 5-Amino-1-(5-Phospho-D-ribosyl)imidazole-4-carboxamide + D-erythro-1-(Imidazol-4-yl)glycerol 3-phosphate + L-Glutamate + H+ in the cytosol. Imidazole-glycerol-3-phosphate synthase (EC 4.1.3.-), encoded by EIY90865_1.
- D-erythro-1-(Imidazol-4-yl)glycerol 3-phosphate → H2O + 3-(Imidazol-4-yl)-2-oxopropyl phosphate in the cytosol. Imidazoleglycerol-phosphate dehydratase (EC 4.2.1.19), encoded by EIY90997_1.

Genes: EIY91000_1, EIY89426_1, EIY90999_1, EIY89596_1, EIY90997_1, EIY99668_1, EIY90998_1, EIY90865_1, EIY89424_1, EIY90864_1, EIY90866_1, EIY96443_1, EIY89422_1